2-Oxocarboxylic acid metabolism - Sordaria macrospora
KEGG pathway smp01210
Organism: Sordaria macrospora (Eukaryotes > Fungi > Ascomycetes > Sordariomycetes)
The steps and any description are KEGG's general ones. This genome's genes are matched to them by orthology.
Class: Pathway map

## Valine/isoleucine biosynthesis, pyruvate => valine / 2-oxobutanoate => isoleucine (module M00019, complete in this genome)
1) Pyruvate => (S)-2-Acetolactate. (S)-2-Acetolactate + CO2 <=> 2 Pyruvate (R00226, EC 2.2.1.6). Catalysed by acetolactate synthase I/II/III large subunit: SMAC4_01814 (10806254), SMAC_01814; acetolactate synthase I/III small subunit: SMAC4_02388 (10808409), SMAC_02388.
2) (S)-2-Acetolactate <=> 3-Hydroxy-3-methyl-2-oxobutanoic acid (R05071, EC 1.1.1.86). Catalysed by ketol-acid reductoisomerase: SMAC4_03111 (10807019), SMAC_03111.
3) 3-Hydroxy-3-methyl-2-oxobutanoic acid => (R)-2,3-Dihydroxy-3-methylbutanoate. (R)-2,3-Dihydroxy-3-methylbutanoate + NADP+ <=> 3-Hydroxy-3-methyl-2-oxobutanoic acid + NADPH + H+ (R04440, EC 1.1.1.86). Catalysed by ketol-acid reductoisomerase: SMAC4_03111, SMAC_03111.
* Alternative to steps 2-3: (S)-2-Acetolactate => (R)-2,3-Dihydroxy-3-methylbutanoate. (R)-2,3-Dihydroxy-3-methylbutanoate + NADP+ <=> (S)-2-Acetolactate + NADPH + H+ (R04439, EC 1.1.1.86). Catalysed by ketol-acid reductoisomerase: SMAC4_03111, SMAC_03111.
4) (R)-2,3-Dihydroxy-3-methylbutanoate => 3-Methyl-2-oxobutanoic acid. (R)-2,3-Dihydroxy-3-methylbutanoate <=> 3-Methyl-2-oxobutanoic acid + H2O (R04441, EC 4.2.1.9). Catalysed by dihydroxy-acid dehydratase: SMAC4_09835 (10800253), SMAC4_02039 (10807880), SMAC4_02748 (10809939), SMAC_02039, SMAC_02748.
5) 3-Methyl-2-oxobutanoic acid <=> L-Valine. L-Valine + 2-Oxoglutarate <=> 3-Methyl-2-oxobutanoic acid + L-Glutamate (R01214, EC 2.6.1.42). Catalysed by branched-chain amino acid aminotransferase: SMAC4_05595 (10806795), SMAC4_01473 (10810264), SMAC4_03391 (10810728), SMAC_01473, SMAC_03391, SMAC_05595.
6) New starting compound: 2-Oxobutanoate => (S)-2-Aceto-2-hydroxybutanoate. Pyruvate + 2-Oxobutanoate <=> (S)-2-Aceto-2-hydroxybutanoate + CO2 (R08648, EC 2.2.1.6). Catalysed by acetolactate synthase I/II/III large subunit: SMAC4_01814, SMAC_01814; acetolactate synthase I/III small subunit: SMAC4_02388, SMAC_02388.
7) (S)-2-Aceto-2-hydroxybutanoate <=> (R)-3-Hydroxy-3-methyl-2-oxopentanoate (R05069, EC 1.1.1.86). Catalysed by ketol-acid reductoisomerase: SMAC4_03111, SMAC_03111.
8) (R)-3-Hydroxy-3-methyl-2-oxopentanoate => (R)-2,3-Dihydroxy-3-methylpentanoate. (R)-2,3-Dihydroxy-3-methylpentanoate + NADP+ <=> (R)-3-Hydroxy-3-methyl-2-oxopentanoate + NADPH + H+ (R05068, EC 1.1.1.86). Catalysed by ketol-acid reductoisomerase: SMAC4_03111, SMAC_03111.
9) (R)-2,3-Dihydroxy-3-methylpentanoate => (S)-3-Methyl-2-oxopentanoic acid. (R)-2,3-Dihydroxy-3-methylpentanoate <=> (S)-3-Methyl-2-oxopentanoic acid + H2O (R05070, EC 4.2.1.9). Catalysed by dihydroxy-acid dehydratase: SMAC4_09835, SMAC4_02039, SMAC4_02748, SMAC_02039, SMAC_02748.
10) (S)-3-Methyl-2-oxopentanoic acid <=> L-Isoleucine. L-Isoleucine + 2-Oxoglutarate <=> (S)-3-Methyl-2-oxopentanoic acid + L-Glutamate (R02199, EC 2.6.1.42). Catalysed by branched-chain amino acid aminotransferase: SMAC4_05595, SMAC4_01473, SMAC4_03391, SMAC_01473, SMAC_03391, SMAC_05595.

## Citrate cycle, first carbon oxidation, oxaloacetate => 2-oxoglutarate (module M00010, complete in this genome)
1) Oxaloacetate + Acetyl-CoA => Citrate. Citrate + CoA <=> Acetyl-CoA + H2O + Oxaloacetate (R00351, EC 2.3.3.1). Catalysed by citrate synthase: SMAC4_02401 (10808292), SMAC_02401, SMAC_05990.
2) Citrate => Isocitrate. Citrate <=> cis-Aconitate + H2O (R01325, EC 4.2.1.3). Catalysed by aconitate hydratase: SMAC4_03518 (10808799), SMAC_03518. Then: Isocitrate <=> cis-Aconitate + H2O (R01900, EC 4.2.1.3). Catalysed by aconitate hydratase: SMAC4_03518, SMAC_03518. Alternatively: Citrate <=> Isocitrate (R01324, EC 4.2.1.3). Catalysed by aconitate hydratase: SMAC4_03518, SMAC_03518.
3) Isocitrate => 2-Oxoglutarate. Isocitrate + NADP+ <=> Oxalosuccinate + NADPH + H+ (R01899, EC 1.1.1.42). Catalysed by isocitrate dehydrogenase: SMAC4_06282 (10803286), SMAC_06282. Then: Oxalosuccinate <=> 2-Oxoglutarate + CO2 (R00268, EC 1.1.1.42). Catalysed by isocitrate dehydrogenase: SMAC4_06282, SMAC_06282. Alternatively: Isocitrate + NADP+ <=> 2-Oxoglutarate + CO2 + NADPH + H+ (R00267, EC 1.1.1.42). Catalysed by isocitrate dehydrogenase: SMAC4_06282, SMAC_06282. Alternatively: Isocitrate + NAD+ <=> 2-Oxoglutarate + CO2 + NADH + H+ (R00709, EC 1.1.1.41). Catalysed by isocitrate dehydrogenase (NAD+): SMAC4_01458 (10810250), SMAC_00855, SMAC_01458.

## Ornithine biosynthesis, glutamate => ornithine (module M00028, complete in this genome)
1) L-Glutamate => N-Acetyl-L-glutamate. Acetyl-CoA + L-Glutamate <=> CoA + N-Acetyl-L-glutamate (R00259, EC 2.3.1.1). Catalysed by amino-acid N-acetyltransferase: SMAC4_00870 (10807853), SMAC_00870; glutamate N-acetyltransferase / amino-acid N-acetyltransferase: SMAC4_03990 (10805596), SMAC_03990.
2) N-Acetyl-L-glutamate => N-Acetyl-L-glutamate 5-phosphate. ATP + N-Acetyl-L-glutamate <=> ADP + N-Acetyl-L-glutamate 5-phosphate (R02649, EC 2.7.2.8). Catalysed by N-acetyl-gamma-glutamyl-phosphate reductase / acetylglutamate kinase: SMAC4_01258 (10810060), SMAC_01258.
3) N-Acetyl-L-glutamate 5-phosphate => N-Acetyl-L-glutamate 5-semialdehyde. N-Acetyl-L-glutamate 5-semialdehyde + Orthophosphate + NADP+ <=> N-Acetyl-L-glutamate 5-phosphate + NADPH + H+ (R03443, EC 1.2.1.38). Catalysed by N-acetyl-gamma-glutamyl-phosphate reductase / acetylglutamate kinase: SMAC4_01258, SMAC_01258.
4) N-Acetyl-L-glutamate 5-semialdehyde => N-Acetylornithine. N-Acetylornithine + 2-Oxoglutarate <=> N-Acetyl-L-glutamate 5-semialdehyde + L-Glutamate (R02283, EC 2.6.1.11). Catalysed by acetylornithine aminotransferase: SMAC4_04149 (10804104), SMAC_04149.
5) N-Acetylornithine => L-Ornithine. N-Acetylornithine + H2O <=> Acetate + L-Ornithine (R00669, EC 3.5.1.16). Catalysed by acetylornithine deacetylase: SMAC4_12985 (90947816). Alternatively: N-Acetylornithine + L-Glutamate <=> L-Ornithine + N-Acetyl-L-glutamate (R02282, EC 2.3.1.35). Catalysed by glutamate N-acetyltransferase / amino-acid N-acetyltransferase: SMAC4_03990, SMAC_03990.

## Lysine biosynthesis, 2-oxoglutarate => 2-oxoadipate (module M00433, complete in this genome)
1) 2-Oxoglutarate + Acetyl-CoA => (R)-2-Hydroxybutane-1,2,4-tricarboxylate. Acetyl-CoA + H2O + 2-Oxoglutarate <=> (R)-2-Hydroxybutane-1,2,4-tricarboxylate + CoA (R00271, EC 2.3.3.14). Catalysed by homocitrate synthase: SMAC4_00737 (10807367), SMAC_00737.
2) (R)-2-Hydroxybutane-1,2,4-tricarboxylate => (Z)-But-1-ene-1,2,4-tricarboxylate. (R)-2-Hydroxybutane-1,2,4-tricarboxylate <=> (Z)-But-1-ene-1,2,4-tricarboxylate + H2O (R03444, EC 4.2.1.-). Catalysed by homoaconitase: SMAC_05601.
3) (Z)-But-1-ene-1,2,4-tricarboxylate => Homoisocitrate. Homoisocitrate <=> (Z)-But-1-ene-1,2,4-tricarboxylate + H2O (R04371, EC 4.2.1.36). Catalysed by homoaconitate hydratase: SMAC4_05116 (10804255), SMAC_05116.
4) Homoisocitrate => 2-Oxoadipate. Homoisocitrate + NAD+ <=> 2-Oxoadipate + CO2 + NADH + H+ (R01934, EC 1.1.1.87). Catalysed by homoisocitrate dehydrogenase: SMAC4_00496 (10809532), SMAC_00496.

## Leucine biosynthesis, 2-oxoisovalerate => 2-oxoisocaproate (module M00432, complete in this genome)
1) 3-Methyl-2-oxobutanoic acid + Acetyl-CoA => alpha-Isopropylmalate. alpha-Isopropylmalate + CoA <=> Acetyl-CoA + 3-Methyl-2-oxobutanoic acid + H2O (R01213, EC 2.3.3.13). Catalysed by 2-isopropylmalate synthase: SMAC4_05453 (10804567), SMAC_05453.
2) alpha-Isopropylmalate => (2R,3S)-3-Isopropylmalate. alpha-Isopropylmalate <=> 2-Isopropylmaleate + H2O (R03968, EC 4.2.1.33). Catalysed by 3-isopropylmalate dehydratase: SMAC4_01760 (10806202), SMAC_01760. Then: (2R,3S)-3-Isopropylmalate <=> 2-Isopropylmaleate + H2O (R04001, EC 4.2.1.33). Catalysed by 3-isopropylmalate dehydratase: SMAC4_01760, SMAC_01760.
3) (2R,3S)-3-Isopropylmalate => 4-Methyl-2-oxopentanoate. (2R,3S)-3-Isopropylmalate + NAD+ <=> (2S)-2-Isopropyl-3-oxosuccinate + NADH + H+ (R04426, EC 1.1.1.85). Catalysed by 3-isopropylmalate dehydrogenase: SMAC4_07082 (10803167), SMAC_07082. Then: 4-Methyl-2-oxopentanoate + CO2 <=> (2S)-2-Isopropyl-3-oxosuccinate (R01652). Non-enzymatic.

## Further reactions
* D-erythro-3-Methylmalate => 2-Oxobutanoate. 2-Oxobutanoate + CO2 + NADH + H+ <=> D-erythro-3-Methylmalate + NAD+ (R00994, EC 1.1.1.85). Catalysed by 3-isopropylmalate dehydrogenase: SMAC4_07082, SMAC_07082.
* L-Aspartate => 4-Phospho-L-aspartate. ATP + L-Aspartate <=> ADP + 4-Phospho-L-aspartate (R00480, EC 2.7.2.4). Catalysed by aspartate kinase: SMAC4_04468 (10801064), SMAC_04468.
* 4-Phospho-L-aspartate => L-Aspartate 4-semialdehyde. L-Aspartate 4-semialdehyde + Orthophosphate + NADP+ <=> 4-Phospho-L-aspartate + NADPH + H+ (R02291, EC 1.2.1.11). Catalysed by aspartate-semialdehyde dehydrogenase: SMAC4_01246 (10810048), SMAC_01246.
* 2-Oxoglutarate <=> L-Glutamate. L-Alanine + 2-Oxoglutarate <=> Pyruvate + L-Glutamate (R00258, EC 2.6.1.2). Catalysed by alanine transaminase: SMAC4_06144 (10802176), SMAC_06144.
* Links 2-Oxoglutarate + L-Phenylalanine and L-Glutamate + Phenylpyruvate. L-Phenylalanine + 2-Oxoglutarate <=> Phenylpyruvate + L-Glutamate (R00694, EC 2.6.1.1, 2.6.1.5, 2.6.1.57). Catalysed by aromatic amino acid aminotransferase I / 2-aminoadipate transaminase: SMAC4_04612 (10802715), SMAC_04612; aspartate aminotransferase, cytoplasmic: SMAC4_01203 (10807852), SMAC_01203; aspartate aminotransferase, mitochondrial: SMAC4_08142 (10801494), SMAC_08142.
* Links 2-Oxoglutarate + L-Tyrosine and L-Glutamate + 3-(4-Hydroxyphenyl)pyruvate. L-Tyrosine + 2-Oxoglutarate <=> 3-(4-Hydroxyphenyl)pyruvate + L-Glutamate (R00734, EC 2.6.1.1, 2.6.1.5, 2.6.1.57). Catalysed by aromatic amino acid aminotransferase I / 2-aminoadipate transaminase: SMAC4_04612, SMAC_04612; aspartate aminotransferase, cytoplasmic: SMAC4_01203, SMAC_01203; aspartate aminotransferase, mitochondrial: SMAC4_08142, SMAC_08142.
* 2-Oxoglutarate => Succinyl-CoA. 2-Oxoglutarate + CoA + NAD+ <=> Succinyl-CoA + CO2 + NADH + H+ (R08549, EC 1.2.1.105). Catalysed by 2-oxoglutarate dehydrogenase E1 component: SMAC4_04160 (10804115), SMAC_04160; dihydrolipoyl dehydrogenase: SMAC4_08297 (10801640), SMAC_08297; 2-oxoglutarate dehydrogenase E2 component (dihydrolipoamide succinyltransferase): SMAC4_08326 (10801668), SMAC_08326.
* Homoisocitrate => Oxaloglutarate. Homoisocitrate + NAD+ <=> Oxaloglutarate + NADH + H+ (R04862, EC 1.1.1.87). Catalysed by homoisocitrate dehydrogenase: SMAC4_00496, SMAC_00496.
* Oxaloglutarate => 2-Oxoadipate. Oxaloglutarate <=> 2-Oxoadipate + CO2 (R01936, EC 1.1.1.87). Catalysed by homoisocitrate dehydrogenase: SMAC4_00496, SMAC_00496.
* 2-Oxoadipate => Glutaryl-CoA. 2-Oxoadipate + CoA + NAD+ <=> Glutaryl-CoA + CO2 + NADH + H+ (R01933, EC 1.2.1.-). Catalysed by dihydrolipoyl dehydrogenase: SMAC4_08297, SMAC_08297; 2-oxoglutarate dehydrogenase E2 component (dihydrolipoamide succinyltransferase): SMAC4_08326, SMAC_08326.
* 2-Oxoadipate <=> L-2-Aminoadipate. L-2-Aminoadipate + 2-Oxoglutarate <=> 2-Oxoadipate + L-Glutamate (R01939, EC 2.6.1.39). Catalysed by aromatic amino acid aminotransferase I / 2-aminoadipate transaminase: SMAC4_04612, SMAC_04612.
* Pyruvate => Acetyl-CoA. Pyruvate + CoA + NAD+ <=> Acetyl-CoA + CO2 + NADH + H+ (R00209, EC 1.2.1.104). Catalysed by pyruvate dehydrogenase E1 component subunit alpha: SMAC4_05316 (10803804), SMAC_05316; pyruvate dehydrogenase E1 component subunit beta: SMAC4_01215 (10810019), SMAC_01215; dihydrolipoyl dehydrogenase: SMAC4_08297, SMAC_08297; pyruvate dehydrogenase E2 component (dihydrolipoyllysine-residue acetyltransferase): SMAC4_09047 (10806487), SMAC_09047.
* 3-Methyl-2-oxobutanoic acid => 2-Methylpropanoyl-CoA. 3-Methyl-2-oxobutanoic acid + CoA + NAD+ <=> 2-Methylpropanoyl-CoA + CO2 + NADH + H+ (R01210, EC 1.2.1.25). Catalysed by 2-oxoisovalerate dehydrogenase E1 component subunit alpha: SMAC4_00684 (10807314), SMAC_00684; 2-oxoisovalerate dehydrogenase E1 component subunit beta: SMAC4_06335 (10803303), SMAC_06335; dihydrolipoyl dehydrogenase: SMAC4_08297, SMAC_08297; 2-oxoisovalerate dehydrogenase E2 component (dihydrolipoyl transacylase): SMAC4_04361 (10808624), SMAC_04361.
* 2-Oxobutanoate <=> (S)-2-Aminobutanoate. (S)-2-Aminobutanoate + 2-Oxoglutarate <=> 2-Oxobutanoate + L-Glutamate (R10991, EC 2.6.1.42). Catalysed by branched-chain amino acid aminotransferase: SMAC4_05595, SMAC4_01473, SMAC4_03391, SMAC_01473, SMAC_03391, SMAC_05595.
* (S)-3-Methyl-2-oxopentanoic acid => (S)-2-Methylbutanoyl-CoA. (S)-3-Methyl-2-oxopentanoic acid + CoA + NAD+ <=> (S)-2-Methylbutanoyl-CoA + CO2 + NADH + H+ (R03171, EC 1.2.1.25). Catalysed by 2-oxoisovalerate dehydrogenase E1 component subunit alpha: SMAC4_00684, SMAC_00684; 2-oxoisovalerate dehydrogenase E1 component subunit beta: SMAC4_06335, SMAC_06335; dihydrolipoyl dehydrogenase: SMAC4_08297, SMAC_08297; 2-oxoisovalerate dehydrogenase E2 component (dihydrolipoyl transacylase): SMAC4_04361, SMAC_04361.
* Oxaloacetate <=> L-Aspartate. L-Aspartate + 2-Oxoglutarate <=> Oxaloacetate + L-Glutamate (R00355, EC 2.6.1.1). Catalysed by aspartate aminotransferase, cytoplasmic: SMAC4_01203, SMAC_01203; aspartate aminotransferase, mitochondrial: SMAC4_08142, SMAC_08142.
* alpha-Isopropylmalate => (2R,3S)-3-Isopropylmalate. (2R,3S)-3-Isopropylmalate <=> alpha-Isopropylmalate (R10170, EC 4.2.1.33). Catalysed by 3-isopropylmalate dehydratase: SMAC4_01760, SMAC_01760.
* (2R,3S)-3-Isopropylmalate => 4-Methyl-2-oxopentanoate. (2R,3S)-3-Isopropylmalate + NAD+ <=> 4-Methyl-2-oxopentanoate + CO2 + NADH + H+ (R10052, EC 1.1.1.85). Catalysed by 3-isopropylmalate dehydrogenase: SMAC4_07082, SMAC_07082.
* 4-Methyl-2-oxopentanoate <=> L-Leucine. L-Leucine + 2-Oxoglutarate <=> 4-Methyl-2-oxopentanoate + L-Glutamate (R01090, EC 2.6.1.42). Catalysed by branched-chain amino acid aminotransferase: SMAC4_05595, SMAC4_01473, SMAC4_03391, SMAC_01473, SMAC_03391, SMAC_05595.
* 4-Methyl-2-oxopentanoate => 3-Methylbutanoyl-CoA. 4-Methyl-2-oxopentanoate + CoA + NAD+ <=> 3-Methylbutanoyl-CoA + CO2 + NADH + H+ (R01651, EC 1.2.1.25). Catalysed by 2-oxoisovalerate dehydrogenase E1 component subunit alpha: SMAC4_00684, SMAC_00684; 2-oxoisovalerate dehydrogenase E1 component subunit beta: SMAC4_06335, SMAC_06335; dihydrolipoyl dehydrogenase: SMAC4_08297, SMAC_08297; 2-oxoisovalerate dehydrogenase E2 component (dihydrolipoyl transacylase): SMAC4_04361, SMAC_04361.
* L-Alanine <=> Pyruvate. L-Alanine + Glyoxylate <=> Pyruvate + Glycine (R00369, EC 2.6.1.44). Catalysed by alanine-glyoxylate transaminase / serine-glyoxylate transaminase / serine-pyruvate transaminase: SMAC4_02504 (10808390), SMAC_02504.
* Links 2-Oxo-5-methylthiopentanoic acid and Homomethionine. 2-Oxo-5-methylthiopentanoic acid + L-Amino acid <=> Homomethionine + 2-Oxo acid (R08622, EC 2.6.1.-). Catalysed by branched-chain amino acid aminotransferase: SMAC4_05595, SMAC4_01473, SMAC4_03391, SMAC_01473, SMAC_03391, SMAC_05595.
* Links 2-Oxo-6-methylthiohexanoic acid and Dihomomethionine. 2-Oxo-6-methylthiohexanoic acid + L-Amino acid <=> Dihomomethionine + 2-Oxo acid (R08626, EC 2.6.1.-). Catalysed by branched-chain amino acid aminotransferase: SMAC4_05595, SMAC4_01473, SMAC4_03391, SMAC_01473, SMAC_03391, SMAC_05595.

## Modules complete in this genome
* Valine/isoleucine biosynthesis, pyruvate => valine / 2-oxobutanoate => isoleucine (M00019)
* Ornithine biosynthesis, glutamate => ornithine (M00028)
* Citrate cycle, first carbon oxidation, oxaloacetate => 2-oxoglutarate (M00010)
* Citrate cycle, second carbon oxidation, 2-oxoglutarate => oxaloacetate (M00011)
* Lysine biosynthesis, 2-oxoglutarate => 2-oxoadipate (M00433)
* Leucine biosynthesis, 2-oxoisovalerate => 2-oxoisocaproate (M00432)
* Pyruvate oxidation, pyruvate => acetyl-CoA (M00307)
